Organism: Escherichia coli ED1a
Category: Metabolite Pathway / Metabolic
Propagated by homology from SMP0002078

## Summary
Many bacteria can produce hydrogen sulfide, which can be used as defense system against antibiotics and oxidative stress. This pathway is one of the hydrogen sulfide biosynthesis pathways (totally two). L-Cysteine is transported by L-cysteine ABC transporter and convert to 3-mercaptopyruvic acid by facilitation of aspartate aminotransferase. 3-Mercaptopyruvic acid is later catalyzed to form pyruvic acid and hydrogen sulfide by 3-mercaptopyruvate sulfurtransferase.

## References
PMID 3897210, PMID 3521591, PMID 6378205, PMID 14672665, PMID 7982894, PMID 9205837, PMID 9097040, PMID 9278503, PMID 16738553, PMID 8550423

Pathway: Hydrogen Sulfide Biosynthesis I (SMP0363127)